Path2Models BMID000000140411: Fatty acid elongation
Organism: Treponema azotonutricium (strain ATCC BAA-888 / DSM 13862 / ZAS-9)
1 reaction and 5 genes.
The model assigns no subsystems; reactions are grouped by the KEGG pathway of their KEGG reaction, so a group may be only a fragment of its pathway. Arrows are two-way because the pipeline did not curate directions.

1. Palmitoyl-CoA hydrolase (MNXR1988_i), EC 3.1.2.2, 3.1.2.22
   H2O + palmitoyl-CoA <-> H(+) + palmitate + CoA  (intracellular)
   Genes: TREAZ_1141 or TREAZ_1903 or TREAZ_3034 or TREAZ_3156 or TREAZ_3239

Genes: TREAZ_1141, TREAZ_1903, TREAZ_3034, TREAZ_3156, TREAZ_3239